AGORA2 Salmonella enterica subsp enterica serovar Typhimurium str STm6: Geraniol degradation
Organism: Salmonella enterica subsp enterica serovar Typhimurium str STm6
4 reactions and 9 genes.

reaction | equation | compartment | EC | gene rule | PMID
geranyl-diphosphate diphosphate-lyase [(3R)-linalool-forming] | Geranyl diphosphate + H2O <-> (3R)-Linalool + Diphosphate | cytosol | - | WP_000424187.1 or B575_RS31620 | -
geranial:NAD+ oxidoreductase | H2O + NAD+ + trans-Citral <-> Geranic acid + 2 H+ + NADH | cytosol | - | B575_RS28355 or WP_001289141.1 or WP_000799940.1 | -
3-hydroxy-5-methylhex-4-enoyl-CoA:NAD+ oxidoreductase | 3-Hydroxy-5-methylhex-4-enoyl-CoA + NAD+ <-> 5-Methyl-3-oxo-4-hexenoyl-CoA + H+ + NADH | cytosol | - | B575_RS30345 or B575_RS33935 | -
3-hydroxy-3-(4-methylpent-3-en-1-yl)glutaryl-CoA acetate-lyase | 3-Hydroxy-3-(4-methylpent-3-en-1-yl)glutaryl-CoA <-> 7-Methyl-3-oxo-6-octenoyl-CoA + Acetate | cytosol | - | WP_001029667.1 or B575_RS34730 | -